# Biosynthesis of cofactors - Deinococcus geothermalis
KEGG pathway dge01240
Organism: Deinococcus geothermalis (Prokaryotes > Bacteria > Deinococcota > Deinococcus)
Derived from the reference map by orthology, which does not show that the pathway is active here.
Class: Pathway map

## Cobalamin biosynthesis, cobyrinate a,c-diamide => cobalamin (module M00122, complete in this genome)
1. Cob(II)yrinate a,c diamide => Adenosyl cobyrinate a,c diamide. 2 ATP + 2 Cob(II)yrinate a,c diamide + [Reduced NADPH---hemoprotein reductase] <=> 2 Triphosphate + 2 Adenosyl cobyrinate a,c diamide + [Oxidized NADPH---hemoprotein reductase] (R12184, EC 2.5.1.17). Catalysed by cob(I)alamin adenosyltransferase: Dgeo_0666; cob(I)alamin adenosyltransferase: Dgeo_2362.
2. Adenosyl cobyrinate a,c diamide => Adenosyl cobyrinate hexaamide. Adenosyl cobyrinate a,c diamide + 4 L-Glutamine + 4 ATP + 4 H2O <=> Adenosyl cobyrinate hexaamide + 4 L-Glutamate + 4 Orthophosphate + 4 ADP (R05225, EC 6.3.5.10). Catalysed by adenosylcobyric acid synthase: Dgeo_2874.
3. Adenosyl cobyrinate hexaamide => Adenosyl cobinamide. ATP + Adenosyl cobyrinate hexaamide + (R)-1-Aminopropan-2-ol <=> ADP + Orthophosphate + Adenosyl cobinamide (R07302, EC 6.3.1.10). Catalysed by adenosylcobinamide-phosphate synthase: Dgeo_2348.
4. Adenosyl cobinamide => Adenosyl cobinamide phosphate. Adenosyl cobinamide + ATP <=> Adenosyl cobinamide phosphate + ADP (R05221, EC 2.7.1.156). Catalysed by adenosylcobinamide kinase / adenosylcobinamide-phosphate guanylyltransferase: Dgeo_2873. Alternatively: Adenosyl cobinamide + GTP <=> Adenosyl cobinamide phosphate + GDP (R06558, EC 2.7.1.156). Catalysed by adenosylcobinamide kinase / adenosylcobinamide-phosphate guanylyltransferase: Dgeo_2873.
* Alternative to steps 3-4: Adenosyl cobyrinate hexaamide => Adenosyl cobinamide phosphate. Adenosyl cobyrinate hexaamide + D-1-Aminopropan-2-ol O-phosphate + ATP <=> Adenosyl cobinamide phosphate + ADP + Orthophosphate (R06529, EC 6.3.1.10). Catalysed by adenosylcobinamide-phosphate synthase: Dgeo_2348.
5. Adenosyl cobinamide phosphate => Adenosine-GDP-cobinamide. Adenosyl cobinamide phosphate + GTP <=> Adenosine-GDP-cobinamide + Diphosphate (R05222, EC 2.7.7.62). Catalysed by adenosylcobinamide kinase / adenosylcobinamide-phosphate guanylyltransferase: Dgeo_2873.
6. New starting compound: Dimethylbenzimidazole => N1-(5-Phospho-alpha-D-ribosyl)-5,6-dimethylbenzimidazole. Nicotinate D-ribonucleotide + Dimethylbenzimidazole <=> Nicotinate + N1-(5-Phospho-alpha-D-ribosyl)-5,6-dimethylbenzimidazole + H+ (R04148, EC 2.4.2.21). Catalysed by nicotinate-nucleotide--dimethylbenzimidazole phosphoribosyltransferase: Dgeo_2872.
7. N1-(5-Phospho-alpha-D-ribosyl)-5,6-dimethylbenzimidazole => alpha-Ribazole. N1-(5-Phospho-alpha-D-ribosyl)-5,6-dimethylbenzimidazole + H2O <=> alpha-Ribazole + Orthophosphate (R04594, EC 3.1.3.73). Catalysed by alpha-ribazole phosphatase: Dgeo_2366.
8. Adenosine-GDP-cobinamide + alpha-Ribazole => Cobamide coenzyme. Cobamide coenzyme + GMP <=> Adenosine-GDP-cobinamide + alpha-Ribazole (R05223, EC 2.7.8.26). Catalysed by adenosylcobinamide-GDP ribazoletransferase: Dgeo_2367.

## Menaquinone biosynthesis, futalosine pathway (module M00930, complete in this genome)
1. Chorismate => 3-[(1-Carboxyvinyl)oxy]benzoate. Chorismate <=> 3-[(1-Carboxyvinyl)oxy]benzoate + H2O (R10666, EC 4.2.1.151). Catalysed by chorismate dehydratase: Dgeo_2099.
2. 3-[(1-Carboxyvinyl)oxy]benzoate => 6-Amino-6-deoxyfutalosine. S-Adenosyl-L-methionine + 3-[(1-Carboxyvinyl)oxy]benzoate + H2O <=> 6-Amino-6-deoxyfutalosine + L-Methionine + HCO3- (R10667, EC 2.5.1.120). Catalysed by aminodeoxyfutalosine synthase: Dgeo_2097.
3. 6-Amino-6-deoxyfutalosine => Futalosine. 6-Amino-6-deoxyfutalosine + H2O <=> Futalosine + Ammonia (R10695, EC 3.5.4.40). Catalysed by aminodeoxyfutalosine deaminase: Dgeo_0576.
4. Futalosine => Dehypoxanthine futalosine. Futalosine + H2O <=> Dehypoxanthine futalosine + Hypoxanthine (R08587, EC 3.2.2.26). Catalysed by futalosine hydrolase: Dgeo_0447.
5. Dehypoxanthine futalosine => Cyclic dehypoxanthine futalosine. Dehypoxanthine futalosine + S-Adenosyl-L-methionine <=> Cyclic dehypoxanthine futalosine + 5'-Deoxyadenosine + L-Methionine (R08588, EC 1.21.98.1). Catalysed by cyclic dehypoxanthinyl futalosine synthase: Dgeo_1998.
6. Cyclic dehypoxanthine futalosine => 1,4-Dihydroxy-6-naphthoate. Cyclic dehypoxanthine futalosine <=> 1,4-Dihydroxy-6-naphthoate + Glycerone (R08589, EC 4.1.99.29). Catalysed by 5,8-dihydroxy-2-naphthoate synthase: Dgeo_1810.

## Pyrimidine ribonucleotide biosynthesis, UMP => UDP/UTP,CDP/CTP (module M00052, complete in this genome)
1. UMP <=> UDP. ATP + UMP <=> ADP + UDP (R00158, EC 2.7.4.22). Catalysed by uridylate kinase: Dgeo_1047.
2. UDP <=> UTP. ATP + UDP <=> ADP + UTP (R00156, EC 2.7.4.6). Catalysed by nucleoside-diphosphate kinase: Dgeo_1689.
3. UTP => CTP. ATP + UTP + Ammonia <=> ADP + Orthophosphate + CTP (R00571, EC 6.3.4.2). Catalysed by CTP synthase: Dgeo_0827. Alternatively: ATP + UTP + L-Glutamine + H2O <=> ADP + Orthophosphate + CTP + L-Glutamate (R00573, EC 6.3.4.2). Catalysed by CTP synthase: Dgeo_0827.
4. CTP <=> CDP. ATP + CDP <=> ADP + CTP (R00570, EC 2.7.4.6). Catalysed by nucleoside-diphosphate kinase: Dgeo_1689.

## Coenzyme A biosynthesis, pantothenate => CoA (module M00120, complete in this genome)
1. Pantothenate => D-4'-Phosphopantothenate. ATP + Pantothenate <=> ADP + D-4'-Phosphopantothenate (R03018, EC 2.7.1.33). Catalysed by type III pantothenate kinase: Dgeo_1749.
2. D-4'-Phosphopantothenate => (R)-4'-Phosphopantothenoyl-L-cysteine. CTP + D-4'-Phosphopantothenate + L-Cysteine <=> CMP + Diphosphate + (R)-4'-Phosphopantothenoyl-L-cysteine (R04231, EC 6.3.2.5). Catalysed by phosphopantothenoylcysteine decarboxylase / phosphopantothenate---cysteine ligase: Dgeo_2315.
3. (R)-4'-Phosphopantothenoyl-L-cysteine => Pantetheine 4'-phosphate. (R)-4'-Phosphopantothenoyl-L-cysteine <=> Pantetheine 4'-phosphate + CO2 (R03269, EC 4.1.1.36). Catalysed by phosphopantothenoylcysteine decarboxylase / phosphopantothenate---cysteine ligase: Dgeo_2315.
4. Pantetheine 4'-phosphate => Dephospho-CoA. ATP + Pantetheine 4'-phosphate <=> Diphosphate + Dephospho-CoA (R03035, EC 2.7.7.3). Catalysed by pantetheine-phosphate adenylyltransferase: Dgeo_0286.
5. Dephospho-CoA => CoA. ATP + Dephospho-CoA <=> ADP + CoA (R00130, EC 2.7.1.24). Catalysed by dephospho-CoA kinase: Dgeo_0828.

## Molybdenum cofactor biosynthesis, GTP => molybdenum cofactor (module M00880, complete in this genome)
1. GTP => (8S)-3',8-Cyclo-7,8-dihydroguanosine 5'-triphosphate. GTP + S-Adenosyl-L-methionine + Reduced acceptor <=> (8S)-3',8-Cyclo-7,8-dihydroguanosine 5'-triphosphate + 5'-Deoxyadenosine + L-Methionine + Acceptor (R09394, EC 4.1.99.22). Catalysed by GTP 3',8-cyclase: Dgeo_1762.
2. (8S)-3',8-Cyclo-7,8-dihydroguanosine 5'-triphosphate => Precursor Z. (8S)-3',8-Cyclo-7,8-dihydroguanosine 5'-triphosphate + H2O <=> Precursor Z + Diphosphate (R11372, EC 4.6.1.17). Catalysed by cyclic pyranopterin monophosphate synthase: Dgeo_0338.
3. Precursor Z => Molybdopterin. Precursor Z + 2 Thiocarboxy-[sulfur-carrier protein] <=> Molybdopterin + 2 Sulfur-carrier protein (R09395, EC 2.8.1.12). Catalysed by MoaE-MoaD fusion protein: Dgeo_0329.
4. Molybdopterin => Adenylated molybdopterin. ATP + Molybdopterin <=> Diphosphate + Adenylated molybdopterin (R09726, EC 2.7.7.75). Catalysed by molybdopterin adenylyltransferase: Dgeo_0596.
5. Adenylated molybdopterin => Molybdoenzyme molybdenum cofactor. Adenylated molybdopterin + Molybdate <=> Molybdoenzyme molybdenum cofactor + AMP + H2O (R09735, EC 2.10.1.1). Catalysed by molybdopterin molybdotransferase: Dgeo_1944.

## Adenine ribonucleotide biosynthesis, IMP => ADP,ATP (module M00049, complete in this genome)
1. IMP => N6-(1,2-Dicarboxyethyl)-AMP. GTP + IMP + L-Aspartate <=> GDP + Orthophosphate + N6-(1,2-Dicarboxyethyl)-AMP (R01135, EC 6.3.4.4). Catalysed by adenylosuccinate synthase: Dgeo_0205.
2. N6-(1,2-Dicarboxyethyl)-AMP => AMP. N6-(1,2-Dicarboxyethyl)-AMP <=> Fumarate + AMP (R01083, EC 4.3.2.2). Catalysed by adenylosuccinate lyase: Dgeo_0688.
3. AMP => ADP. ATP + AMP <=> 2 ADP (R00127, EC 2.7.4.3). Catalysed by adenylate kinase: Dgeo_1846.
4. ADP => ATP. ATP + NDP <=> ADP + Nucleoside triphosphate (R00331, EC 2.7.4.6). Catalysed by nucleoside-diphosphate kinase: Dgeo_1689.

## Lipoic acid biosynthesis, plants and bacteria, octanoyl-ACP => dihydrolipoyl-E2/H (module M00881, complete in this genome)
1. Octanoyl-[acp] => [Lipoyl-carrier protein E2]-N6-octanoyl-L-lysine. Octanoyl-[acp] + Lipoyl-carrier protein E2 <=> [Lipoyl-carrier protein E2]-N6-octanoyl-L-lysine + Acyl-carrier protein (R12427, EC 2.3.1.181). Catalysed by lipoyl(octanoyl) transferase: Dgeo_1741.
2. [Lipoyl-carrier protein E2]-N6-octanoyl-L-lysine => Enzyme N6-(dihydrolipoyl)lysine. [Lipoyl-carrier protein E2]-N6-octanoyl-L-lysine + [Fe-S] cluster scaffold protein carrying a [4Fe-4S]2+ cluster + 2 S-Adenosyl-L-methionine + 2 Reduced [2Fe-2S] ferredoxin + 8 H+ <=> Enzyme N6-(dihydrolipoyl)lysine + [Fe-S] cluster scaffold protein + 2 Hydrogen sulfide + 4 Fe2+ + 2 L-Methionine + 2 5'-Deoxyadenosine + 2 Oxidized [2Fe-2S] ferredoxin (R12423, EC 2.8.1.8). Catalysed by lipoyl synthase: Dgeo_1742.
3. From the substrate of step 1: Octanoyl-[acp] => [Glycine cleavage system H]-N6-octanoyl-L-lysine. Octanoyl-[acp] + Glycine cleavage system H <=> [Glycine cleavage system H]-N6-octanoyl-L-lysine + Acyl-carrier protein (R12428, EC 2.3.1.181). Catalysed by lipoyl(octanoyl) transferase: Dgeo_1741.
4. [Glycine cleavage system H]-N6-octanoyl-L-lysine => Dihydrolipoylprotein. [Glycine cleavage system H]-N6-octanoyl-L-lysine + [Fe-S] cluster scaffold protein carrying a [4Fe-4S]2+ cluster + 2 S-Adenosyl-L-methionine + 2 Reduced [2Fe-2S] ferredoxin + 8 H+ <=> Dihydrolipoylprotein + [Fe-S] cluster scaffold protein + 2 Hydrogen sulfide + 4 Fe2+ + 2 L-Methionine + 2 5'-Deoxyadenosine + 2 Oxidized [2Fe-2S] ferredoxin (R12424, EC 2.8.1.8). Catalysed by lipoyl synthase: Dgeo_1742.

## Cobalamin biosynthesis, anaerobic, uroporphyrinogen III => sirohydrochlorin => cobyrinate a,c-diamide (module M00924, partly present)
1. Uroporphyrinogen III => Precorrin 2. 2 S-Adenosyl-L-methionine + Uroporphyrinogen III <=> 2 S-Adenosyl-L-homocysteine + Precorrin 2 (R03194, EC 2.1.1.107). Catalysed by uroporphyrinogen III methyltransferase / synthase: Dgeo_2131.
2. Precorrin 2 => Sirohydrochlorin. Precorrin 2 + NAD+ <=> Sirohydrochlorin + NADH + H+ (R03947, EC 1.3.1.76). Catalysed by precorrin-2 dehydrogenase: Dgeo_2129.
3. Sirohydrochlorin => Cobalt-sirohydrochlorin. Sirohydrochlorin + Cobalt ion <=> Cobalt-sirohydrochlorin + 2 H+ (R05807, EC 4.99.1.3). Catalysed by sirohydrochlorin cobaltochelatase: Dgeo_0274.
4. Cobalt-sirohydrochlorin => Cobalt-factor III. Cobalt-sirohydrochlorin + S-Adenosyl-L-methionine <=> Cobalt-factor III + S-Adenosyl-L-homocysteine (R05808, EC 2.1.1.151). Catalysed by precorrin-2/cobalt-factor-2 C20-methyltransferase: Dgeo_2358.
5. Cobalt-factor III => Cobalt-precorrin 4. Reaction R11580. No gene is listed for this step.
6. Cobalt-precorrin 4 => Cobalt-precorrin 5A. Cobalt-precorrin 4 + S-Adenosyl-L-methionine <=> Cobalt-precorrin 5A + S-Adenosyl-L-homocysteine (R05810, EC 2.1.1.271). Catalysed by precorrin-4/cobalt-precorrin-4 C11-methyltransferase: Dgeo_2357.
7. Cobalt-precorrin 5A => Cobalt-precorrin 5B. Cobalt-precorrin 5A + H2O <=> Cobalt-precorrin 5B + Acetaldehyde (R07772, EC 3.7.1.12). Catalysed by cobalt-precorrin 5A hydrolase: Dgeo_2356.
8. Cobalt-precorrin 5B => Cobalt-precorrin 6. Cobalt-precorrin 5B + S-Adenosyl-L-methionine <=> Cobalt-precorrin 6 + S-Adenosyl-L-homocysteine (R07773, EC 2.1.1.195). Catalysed by cobalt-precorrin-5B (C1)-methyltransferase: Dgeo_2359.
9. Cobalt-precorrin 6 => Cobalt-dihydro-precorrin 6. Reaction R05812. No gene is listed for this step.
10. Cobalt-dihydro-precorrin 6 => Cobalt-precorrin 7. Reaction R07774. No gene is listed for this step.
11. Cobalt-precorrin 7 => Cobalt-precorrin 8. Cobalt-precorrin 7 + S-Adenosyl-L-methionine <=> Cobalt-precorrin 8 + S-Adenosyl-L-homocysteine (R07775, EC 2.1.1.289). Catalysed by cobalt-precorrin-7 (C5)-methyltransferase: Dgeo_2361.
12. Cobalt-precorrin 8 <=> Cobyrinate (R05814, EC 5.4.99.60). Catalysed by precorrin-8X/cobalt-precorrin-8 methylmutase: Dgeo_2360.
13. Cobyrinate => Cob(II)yrinate a,c diamide. Cobyrinate + 2 L-Glutamine + 2 ATP + 2 H2O <=> Cob(II)yrinate a,c diamide + 2 L-Glutamate + 2 ADP + 2 Orthophosphate (R05815, EC 6.3.5.11). Catalysed by cobyrinic acid a,c-diamide synthase: Dgeo_2349.

## Riboflavin biosynthesis, plants and bacteria, GTP => riboflavin/FMN/FAD (module M00125, partly present)
1. GTP => 2,5-Diamino-6-(5-phospho-D-ribosylamino)pyrimidin-4(3H)-one. GTP + 4 H2O <=> Formate + 2,5-Diamino-6-(5-phospho-D-ribosylamino)pyrimidin-4(3H)-one + 2 Orthophosphate (R00425, EC 3.5.4.25). Catalysed by 3,4-dihydroxy 2-butanone 4-phosphate synthase / GTP cyclohydrolase II: Dgeo_0302.
2. 2,5-Diamino-6-(5-phospho-D-ribosylamino)pyrimidin-4(3H)-one => 5-Amino-6-(5'-phosphoribosylamino)uracil. 2,5-Diamino-6-(5-phospho-D-ribosylamino)pyrimidin-4(3H)-one + H2O <=> 5-Amino-6-(5'-phosphoribosylamino)uracil + Ammonia (R03459, EC 3.5.4.26). Catalysed by diaminohydroxyphosphoribosylaminopyrimidine deaminase / 5-amino-6-(5-phosphoribosylamino)uracil reductase: Dgeo_0300.
3. 5-Amino-6-(5'-phosphoribosylamino)uracil => 5-Amino-6-(5'-phospho-D-ribitylamino)uracil. 5-Amino-6-(5'-phospho-D-ribitylamino)uracil + NADP+ <=> 5-Amino-6-(5'-phosphoribosylamino)uracil + NADPH + H+ (R03458, EC 1.1.1.193). Catalysed by diaminohydroxyphosphoribosylaminopyrimidine deaminase / 5-amino-6-(5-phosphoribosylamino)uracil reductase: Dgeo_0300.
4. 5-Amino-6-(5'-phospho-D-ribitylamino)uracil => 5-Amino-6-(1-D-ribitylamino)uracil. Reaction R07280. No gene is listed for this step.
5. New starting compound: D-Ribulose 5-phosphate => L-3,4-Dihydroxybutan-2-one 4-phosphate. D-Ribulose 5-phosphate <=> L-3,4-Dihydroxybutan-2-one 4-phosphate + Formate (R07281, EC 4.1.99.12). Catalysed by 3,4-dihydroxy 2-butanone 4-phosphate synthase / GTP cyclohydrolase II: Dgeo_0302.
6. 5-Amino-6-(1-D-ribitylamino)uracil + L-3,4-Dihydroxybutan-2-one 4-phosphate => 6,7-Dimethyl-8-(D-ribityl)lumazine. 5-Amino-6-(1-D-ribitylamino)uracil + L-3,4-Dihydroxybutan-2-one 4-phosphate <=> 6,7-Dimethyl-8-(D-ribityl)lumazine + 2 H2O + Orthophosphate (R04457, EC 2.5.1.78). Catalysed by 6,7-dimethyl-8-ribityllumazine synthase: Dgeo_0303.
7. 6,7-Dimethyl-8-(D-ribityl)lumazine => Riboflavin. 2 6,7-Dimethyl-8-(D-ribityl)lumazine <=> Riboflavin + 5-Amino-6-(1-D-ribitylamino)uracil (R00066, EC 2.5.1.9). Catalysed by riboflavin synthase: Dgeo_0301.
8. Riboflavin => FMN. ATP + Riboflavin <=> ADP + FMN (R00549, EC 2.7.1.26). Catalysed by riboflavin kinase / FMN adenylyltransferase: Dgeo_1809.
9. FMN => FAD. ATP + FMN <=> Diphosphate + FAD (R00161, EC 2.7.7.2). Catalysed by riboflavin kinase / FMN adenylyltransferase: Dgeo_1809.

## Pimeloyl-ACP biosynthesis, BioC-BioH pathway, malonyl-ACP => pimeloyl-ACP (module M00572, partly present)
1. Malonyl-[acyl-carrier protein] => Malonyl-[acp] methyl ester. Reaction R09543. No gene is listed for this step.
2. Malonyl-[acp] methyl ester => 3-Ketoglutaryl-[acp] methyl ester. Malonyl-[acp] methyl ester + Malonyl-[acyl-carrier protein] <=> 3-Ketoglutaryl-[acp] methyl ester + CO2 + Acyl-carrier protein (R10115, EC 2.3.1.179). Catalysed by 3-oxoacyl-[acyl-carrier-protein] synthase II: Dgeo_0437.
3. 3-Ketoglutaryl-[acp] methyl ester => 3-Hydroxyglutaryl-[acp] methyl ester. 3-Ketoglutaryl-[acp] methyl ester + NADPH + H+ <=> 3-Hydroxyglutaryl-[acp] methyl ester + NADP+ (R10116, EC 1.1.1.100). Catalysed by 3-oxoacyl-[acyl-carrier protein] reductase: Dgeo_0109, Dgeo_0435, Dgeo_1963.
4. 3-Hydroxyglutaryl-[acp] methyl ester => Enoylglutaryl-[acp] methyl ester. 3-Hydroxyglutaryl-[acp] methyl ester <=> Enoylglutaryl-[acp] methyl ester + H2O (R10117, EC 4.2.1.59). Catalysed by 3-hydroxyacyl-[acyl-carrier-protein] dehydratase: Dgeo_1182.
5. Enoylglutaryl-[acp] methyl ester => Glutaryl-[acp] methyl ester. Enoylglutaryl-[acp] methyl ester + NADPH + H+ <=> Glutaryl-[acp] methyl ester + NADP+ (R10118, EC 1.3.1.10). Catalysed by enoyl-[acyl-carrier protein] reductase I: Dgeo_0260.
6. Glutaryl-[acp] methyl ester => 3-Ketopimeloyl-[acp] methyl ester. Glutaryl-[acp] methyl ester + Malonyl-[acyl-carrier protein] <=> 3-Ketopimeloyl-[acp] methyl ester + CO2 + Acyl-carrier protein (R10119, EC 2.3.1.179). Catalysed by 3-oxoacyl-[acyl-carrier-protein] synthase II: Dgeo_0437.
7. 3-Ketopimeloyl-[acp] methyl ester => 3-Hydroxypimeloyl-[acp] methyl ester. 3-Ketopimeloyl-[acp] methyl ester + NADPH + H+ <=> 3-Hydroxypimeloyl-[acp] methyl ester + NADP+ (R10120, EC 1.1.1.100). Catalysed by 3-oxoacyl-[acyl-carrier protein] reductase: Dgeo_0109, Dgeo_0435, Dgeo_1963.
8. 3-Hydroxypimeloyl-[acp] methyl ester => Enoylpimeloyl-[acp] methyl ester. 3-Hydroxypimeloyl-[acp] methyl ester <=> Enoylpimeloyl-[acp] methyl ester + H2O (R10121, EC 4.2.1.59). Catalysed by 3-hydroxyacyl-[acyl-carrier-protein] dehydratase: Dgeo_1182.
9. Enoylpimeloyl-[acp] methyl ester => Pimeloyl-[acyl-carrier protein] methyl ester. Enoylpimeloyl-[acp] methyl ester + NADPH + H+ <=> Pimeloyl-[acyl-carrier protein] methyl ester + NADP+ (R10122, EC 1.3.1.10). Catalysed by enoyl-[acyl-carrier protein] reductase I: Dgeo_0260.
10. Pimeloyl-[acyl-carrier protein] methyl ester => Pimeloyl-[acyl-carrier protein]. Reaction R09725. No gene is listed for this step.

## Siroheme biosynthesis, glutamyl-tRNA => siroheme (module M00846, partly present)
1. L-Glutamyl-tRNA(Glu) => (S)-4-Amino-5-oxopentanoate. L-Glutamyl-tRNA(Glu) + NADPH + H+ <=> (S)-4-Amino-5-oxopentanoate + tRNA(Glu) + NADP+ (R04109, EC 1.2.1.70). Catalysed by glutamyl-tRNA reductase: Dgeo_2128.
2. (S)-4-Amino-5-oxopentanoate => 5-Aminolevulinate. 5-Aminolevulinate <=> (S)-4-Amino-5-oxopentanoate (R02272, EC 5.4.3.8). Catalysed by glutamate-1-semialdehyde 2,1-aminomutase: Dgeo_1942.
3. 5-Aminolevulinate => Porphobilinogen. 2 5-Aminolevulinate <=> Porphobilinogen + 2 H2O (R00036, EC 4.2.1.24). Catalysed by porphobilinogen synthase: Dgeo_0882.
4. Porphobilinogen => Hydroxymethylbilane. 4 Porphobilinogen + H2O <=> Hydroxymethylbilane + 4 Ammonia (R00084, EC 2.5.1.61). Catalysed by hydroxymethylbilane synthase: Dgeo_0093.
5. Hydroxymethylbilane => Uroporphyrinogen III. Hydroxymethylbilane <=> Uroporphyrinogen III + H2O (R03165, EC 4.2.1.75). Catalysed by uroporphyrinogen-III synthase: Dgeo_2393; uroporphyrinogen III methyltransferase / synthase: Dgeo_2131.
6. Uroporphyrinogen III => Precorrin 2. Reaction R03194 (Dgeo_2131), as in step 1 of module M00924.
7. Precorrin 2 => Sirohydrochlorin. Reaction R03947 (Dgeo_2129), as in step 2 of module M00924.
8. Sirohydrochlorin => Siroheme. Reaction R02864. No gene is listed for this step.

## De novo pyrimidine biosynthesis, glutamine (+ PRPP) => UMP (module M00051, partly present)
1. L-Glutamine => Carbamoyl phosphate. 2 ATP + L-Glutamine + HCO3- + H2O <=> 2 ADP + Orthophosphate + L-Glutamate + Carbamoyl phosphate (R00575, EC 6.3.5.5). Catalysed by carbamoyl-phosphate synthase large subunit: Dgeo_2070; carbamoyl-phosphate synthase small subunit: Dgeo_2060.
2. Carbamoyl phosphate => N-Carbamoyl-L-aspartate. Carbamoyl phosphate + L-Aspartate <=> Orthophosphate + N-Carbamoyl-L-aspartate (R01397, EC 2.1.3.2). Catalysed by aspartate carbamoyltransferase catalytic subunit: Dgeo_0503.
3. N-Carbamoyl-L-aspartate => (S)-Dihydroorotate. (S)-Dihydroorotate + H2O <=> N-Carbamoyl-L-aspartate (R01993, EC 3.5.2.3). Catalysed by dihydroorotase: Dgeo_0502.
4. (S)-Dihydroorotate => Orotate. (S)-Dihydroorotate + Quinone <=> Orotate + Hydroquinone (R01868, EC 1.3.5.2). Catalysed by dihydroorotate dehydrogenase: Dgeo_0500.
5. Orotate + 5-Phospho-alpha-D-ribose 1-diphosphate => Orotidine 5'-phosphate. Orotidine 5'-phosphate + Diphosphate <=> Orotate + 5-Phospho-alpha-D-ribose 1-diphosphate (R01870, EC 2.4.2.10). Catalysed by orotate phosphoribosyltransferase: Dgeo_0138.
6. Orotidine 5'-phosphate => UMP. Orotidine 5'-phosphate <=> UMP + CO2 (R00965, EC 4.1.1.23). Catalysed by orotidine-5'-phosphate decarboxylase: Dgeo_1404.

## NAD biosynthesis, tryptophan => quinolinate => NAD (module M00912, partly present)
1. L-Tryptophan => L-Formylkynurenine. L-Tryptophan + Oxygen <=> L-Formylkynurenine (R00678, EC 1.13.11.11). Catalysed by tryptophan 2,3-dioxygenase: Dgeo_2857.
2. L-Formylkynurenine => L-Kynurenine. L-Formylkynurenine + H2O <=> Formate + L-Kynurenine (R01959, EC 3.5.1.9). Catalysed by arylformamidase: Dgeo_1533.
3. L-Kynurenine => 3-Hydroxy-L-kynurenine. Reaction R01960. No gene is listed for this step.
4. 3-Hydroxy-L-kynurenine => 3-Hydroxyanthranilate. 3-Hydroxy-L-kynurenine + H2O <=> 3-Hydroxyanthranilate + L-Alanine (R02668, EC 3.7.1.3). Catalysed by kynureninase: Dgeo_1534.
5. 3-Hydroxyanthranilate => 2-Amino-3-carboxymuconate semialdehyde. Reaction R02665. No gene is listed for this step.
6. 2-Amino-3-carboxymuconate semialdehyde => Quinolinate. Quinolinate + H2O <=> 2-Amino-3-carboxymuconate semialdehyde (R04293). Non-enzymatic.
7. Quinolinate => Nicotinate D-ribonucleotide. Nicotinate D-ribonucleotide + Diphosphate + CO2 <=> Quinolinate + 5-Phospho-alpha-D-ribose 1-diphosphate (R03348, EC 2.4.2.19). Catalysed by nicotinate-nucleotide pyrophosphorylase (carboxylating): Dgeo_1163.
8. Nicotinate D-ribonucleotide => Deamino-NAD+. Reaction R03005. No gene is listed for this step.
9. Deamino-NAD+ => NAD+. ATP + Deamino-NAD+ + Ammonia <=> AMP + Diphosphate + NAD+ (R00189, EC 6.3.1.5). Catalysed by NAD+ synthase: Dgeo_1327.

## Thiamine biosynthesis, prokaryotes, AIR (+ DXP/glycine) => TMP/TPP (module M00895, partly present)
1. Sulfur-carrier protein => Adenylyl-[sulfur-carrier protein]. Reaction R07459. No gene is listed for this step.
2. Adenylyl-[sulfur-carrier protein] => Thiocarboxy-[sulfur-carrier protein]. Reaction R07461. No gene is listed for this step.
3. New starting compound: Glycine => Iminoglycine. Glycine + Oxygen <=> Iminoglycine + Hydrogen peroxide (R07463, EC 1.4.3.19). Catalysed by glycine oxidase: Dgeo_1920.
4. 1-Deoxy-D-xylulose 5-phosphate + Iminoglycine + Thiocarboxy-[sulfur-carrier protein] => 2-[(2R,5Z)-2-Carboxy-4-methylthiazol-5(2H)-ylidene]ethyl phosphate. 1-Deoxy-D-xylulose 5-phosphate + Iminoglycine + Thiocarboxy-[sulfur-carrier protein] <=> 2-[(2R,5Z)-2-Carboxy-4-methylthiazol-5(2H)-ylidene]ethyl phosphate + Sulfur-carrier protein + 2 H2O (R10247, EC 2.8.1.10). Catalysed by thiazole synthase: Dgeo_1921.
5. 2-[(2R,5Z)-2-Carboxy-4-methylthiazol-5(2H)-ylidene]ethyl phosphate => 2-(2-Carboxy-4-methylthiazol-5-yl)ethyl phosphate. Reaction R09977. No gene is listed for this step.
6. New starting compound: Aminoimidazole ribotide => 4-Amino-2-methyl-5-(phosphooxymethyl)pyrimidine. Aminoimidazole ribotide + S-Adenosyl-L-methionine <=> 4-Amino-2-methyl-5-(phosphooxymethyl)pyrimidine + 5'-Deoxyadenosine + L-Methionine + Formate + CO (R03472, EC 4.1.99.17). Catalysed by phosphomethylpyrimidine synthase: Dgeo_1924.
7. 4-Amino-2-methyl-5-(phosphooxymethyl)pyrimidine => 4-Amino-5-hydroxymethyl-2-methylpyrimidine diphosphate. ATP + 4-Amino-2-methyl-5-(phosphooxymethyl)pyrimidine <=> ADP + 4-Amino-5-hydroxymethyl-2-methylpyrimidine diphosphate (R04509, EC 2.7.4.7). Catalysed by hydroxymethylpyrimidine/phosphomethylpyrimidine kinase: Dgeo_1919.
8. 4-Amino-5-hydroxymethyl-2-methylpyrimidine diphosphate + 2-(2-Carboxy-4-methylthiazol-5-yl)ethyl phosphate => Thiamin monophosphate. 4-Amino-5-hydroxymethyl-2-methylpyrimidine diphosphate + 2-(2-Carboxy-4-methylthiazol-5-yl)ethyl phosphate <=> Thiamin monophosphate + Diphosphate + CO2 (R10712, EC 2.5.1.3). Catalysed by thiamine-phosphate pyrophosphorylase: Dgeo_1923.
9. Thiamin monophosphate => Thiamin diphosphate. Reaction R00617. No gene is listed for this step.

## NAD biosynthesis, aspartate => quinolinate => NAD (module M00115, partly present)
1. L-Aspartate => Iminoaspartate. L-Aspartate + Oxygen <=> Iminoaspartate + Hydrogen peroxide (R00481, EC 1.4.3.16). Catalysed by L-aspartate oxidase: Dgeo_1162.
2. Iminoaspartate => Quinolinate. Quinolinate + 2 H2O + Orthophosphate <=> Iminoaspartate + Glycerone phosphate (R04292, EC 2.5.1.72). Catalysed by quinolinate synthase: Dgeo_1164.
3. Quinolinate => Nicotinate D-ribonucleotide. Reaction R03348 (Dgeo_1163), as in step 7 of module M00912.
4. Nicotinate D-ribonucleotide => Deamino-NAD+. Reaction R03005. No gene is listed for this step.
5. Deamino-NAD+ => NAD+. Reaction R00189 (Dgeo_1327), as in step 9 of module M00912.

## Pantothenate biosynthesis, valine/L-aspartate => pantothenate (module M00119, partly present)
1. L-Valine <=> 3-Methyl-2-oxobutanoic acid. L-Valine + 2-Oxoglutarate <=> 3-Methyl-2-oxobutanoic acid + L-Glutamate (R01214, EC 2.6.1.42). Catalysed by branched-chain amino acid aminotransferase: Dgeo_2743.
2. 3-Methyl-2-oxobutanoic acid => 2-Dehydropantoate. 5,10-Methylenetetrahydrofolate + 3-Methyl-2-oxobutanoic acid + H2O <=> Tetrahydrofolate + 2-Dehydropantoate (R01226, EC 2.1.2.11). Catalysed by 3-methyl-2-oxobutanoate hydroxymethyltransferase: Dgeo_0411.
3. 2-Dehydropantoate => (R)-Pantoate. Reaction R02472. No gene is listed for this step.
4. New starting compound: L-Aspartate => beta-Alanine. L-Aspartate <=> beta-Alanine + CO2 (R00489, EC 4.1.1.11). Catalysed by aspartate 1-decarboxylase: Dgeo_1422.
5. (R)-Pantoate + beta-Alanine => Pantothenate. ATP + (R)-Pantoate + beta-Alanine <=> AMP + Diphosphate + Pantothenate (R02473, EC 6.3.2.1). Catalysed by pantoate--beta-alanine ligase: Dgeo_0670.

## C1-unit interconversion, prokaryotes (module M00140, partly present)
1. Tetrahydrofolate => 5,10-Methylenetetrahydrofolate. 5,10-Methylenetetrahydrofolate + Glycine + H2O <=> Tetrahydrofolate + L-Serine (R00945, EC 2.1.2.1). Catalysed by glycine hydroxymethyltransferase: Dgeo_0221.
2. 5,10-Methylenetetrahydrofolate <=> 5,10-Methenyltetrahydrofolate. 5,10-Methylenetetrahydrofolate + NADP+ <=> 5,10-Methenyltetrahydrofolate + NADPH (R01220, EC 1.5.1.5). Catalysed by methylenetetrahydrofolate dehydrogenase (NADP+) / methenyltetrahydrofolate cyclohydrolase: Dgeo_0514, Dgeo_0699.
3. 5,10-Methenyltetrahydrofolate <=> 10-Formyltetrahydrofolate. 5,10-Methenyltetrahydrofolate + H2O <=> 10-Formyltetrahydrofolate + H+ (R01655, EC 3.5.4.9). Catalysed by methylenetetrahydrofolate dehydrogenase (NADP+) / methenyltetrahydrofolate cyclohydrolase: Dgeo_0514, Dgeo_0699.
4. 10-Formyltetrahydrofolate => Tetrahydrofolate. Reaction R00943. No gene is listed for this step.

## Further reactions
* (1R,6R)-6-Hydroxy-2-succinylcyclohexa-2,4-diene-1-carboxylate => 2-Succinylbenzoate. 2-Succinylbenzoate + H2O <=> (1R,6R)-6-Hydroxy-2-succinylcyclohexa-2,4-diene-1-carboxylate (R04031, EC 4.2.1.113). Catalysed by o-succinylbenzoate synthase: Dgeo_0393.
* 1,4-Dihydroxy-2-naphthoyl-CoA => 1,4-Dihydroxy-2-naphthoate. 1,4-Dihydroxy-2-naphthoyl-CoA + H2O <=> 1,4-Dihydroxy-2-naphthoate + CoA (R07262, EC 3.1.2.28). Catalysed by 1,4-dihydroxy-2-naphthoyl-CoA hydrolase: Dgeo_0199.
* Precorrin 2 => Precorrin 3A. S-Adenosyl-L-methionine + Precorrin 2 <=> S-Adenosyl-L-homocysteine + Precorrin 3A + H+ (R03948, EC 2.1.1.130). Catalysed by precorrin-2/cobalt-factor-2 C20-methyltransferase: Dgeo_2358.
* Precorrin 4 => Precorrin 5. S-Adenosyl-L-methionine + Precorrin 4 <=> S-Adenosyl-L-homocysteine + Precorrin 5 (R05181, EC 2.1.1.133). Catalysed by precorrin-4/cobalt-precorrin-4 C11-methyltransferase: Dgeo_2357.
* Precorrin 8X <=> Hydrogenobyrinate (R05177, EC 5.4.99.61). Catalysed by precorrin-8X/cobalt-precorrin-8 methylmutase: Dgeo_2360.
* Hydrogenobyrinate => Hydrogenobyrinate a,c diamide. Hydrogenobyrinate + 2 L-Glutamine + 2 ATP + 2 H2O <=> Hydrogenobyrinate a,c diamide + 2 Orthophosphate + 2 L-Glutamate + 2 ADP (R05224, EC 6.3.5.9). Catalysed by cobyrinic acid a,c-diamide synthase: Dgeo_2349.
* Hydrogenobyrinate a,c diamide => Cob(II)yrinate a,c diamide. Hydrogenobyrinate a,c diamide + Cobalt ion + ATP + H2O <=> Cob(II)yrinate a,c diamide + Orthophosphate + ADP + H+ (R05227, EC 6.6.1.2). Catalysed by cobaltochelatase CobN: Dgeo_2352.
* L-Glutamate => L-Glutamyl-tRNA(Glu). tRNA(Glu) + L-Glutamate + ATP <=> L-Glutamyl-tRNA(Glu) + Diphosphate + AMP (R05578, EC 6.1.1.17). Catalysed by glutamyl-tRNA synthetase: Dgeo_1023, Dgeo_1539.
* Demethylmenaquinol => Menaquinol. Demethylmenaquinol + S-Adenosyl-L-methionine <=> Menaquinol + S-Adenosyl-L-homocysteine (R09736, EC 2.1.1.163). Catalysed by demethylmenaquinone methyltransferase / 2-methoxy-6-polyprenyl-1,4-benzoquinol methylase: Dgeo_0058.
* 4-Hydroxybenzoate + all-trans-Polyprenyl diphosphate => 4-Hydroxy-3-polyprenylbenzoate. all-trans-Polyprenyl diphosphate + 4-Hydroxybenzoate <=> 4-Hydroxy-3-polyprenylbenzoate + Diphosphate (R05000, EC 2.5.1.39). Catalysed by 4-hydroxybenzoate polyprenyltransferase: Dgeo_2322.
* 4-Hydroxy-3-polyprenylbenzoate => 2-Polyprenylphenol. 2-Polyprenylphenol + CO2 <=> 4-Hydroxy-3-polyprenylbenzoate (R04985, EC 4.1.1.98). Catalysed by 4-hydroxy-3-polyprenylbenzoate decarboxylase: Dgeo_2240; flavin prenyltransferase: Dgeo_0182.
* 2-Methoxy-6-all-trans-polyprenyl-1,4-benzoquinol => 5-Methoxy-2-methyl-3-(all-trans-polyprenyl)benzene-1,4-diol. S-Adenosyl-L-methionine + 2-Methoxy-6-all-trans-polyprenyl-1,4-benzoquinol <=> S-Adenosyl-L-homocysteine + 5-Methoxy-2-methyl-3-(all-trans-polyprenyl)benzene-1,4-diol (R09737, EC 2.1.1.201). Catalysed by demethylmenaquinone methyltransferase / 2-methoxy-6-polyprenyl-1,4-benzoquinol methylase: Dgeo_0058.
* D-Fructose 6-phosphate => D-Mannose 6-phosphate. D-Mannose 6-phosphate <=> D-Fructose 6-phosphate (R00772, EC 5.3.1.8). Catalysed by mannose-6-phosphate isomerase: Dgeo_0321.
* 7,8-Dihydroneopterin => 6-(Hydroxymethyl)-7,8-dihydropterin. 7,8-Dihydroneopterin <=> Glycolaldehyde + 6-(Hydroxymethyl)-7,8-dihydropterin (R03504, EC 4.1.2.25). Catalysed by 7,8-dihydroneopterin aldolase/epimerase/oxygenase: Dgeo_0397.
* 6-(Hydroxymethyl)-7,8-dihydropterin => Dihydropteroate. 6-(Hydroxymethyl)-7,8-dihydropterin + 4-Aminobenzoate <=> Dihydropteroate + H2O (R03066, EC 2.5.1.15). Catalysed by dihydropteroate synthase: Dgeo_0396.
* 6-Hydroxymethyl-7,8-dihydropterin diphosphate => Dihydropteroate. 6-Hydroxymethyl-7,8-dihydropterin diphosphate + 4-Aminobenzoate <=> Diphosphate + Dihydropteroate (R03067, EC 2.5.1.15). Catalysed by dihydropteroate synthase: Dgeo_0396.
* Dihydropteroate => Dihydrofolate. ATP + Dihydropteroate + L-Glutamate <=> ADP + Orthophosphate + Dihydrofolate (R02237, EC 6.3.2.12, 6.3.2.17). Catalysed by dihydrofolate synthase / folylpolyglutamate synthase: Dgeo_0083, Dgeo_0333.
* UDP-glucose => UDP-glucuronate. UDP-glucose + H2O + 2 NAD+ <=> UDP-glucuronate + 2 NADH + 2 H+ (R00286, EC 1.1.1.22). Catalysed by UDPglucose 6-dehydrogenase: Dgeo_2649.
* Pyridoxine phosphate => Pyridoxal phosphate. Pyridoxine phosphate + Oxygen <=> Hydrogen peroxide + Pyridoxal phosphate (R00278, EC 1.4.3.5). Catalysed by pyridoxamine 5'-phosphate oxidase: Dgeo_0443.
* Thiamin monophosphate => Thiamine. Thiamin monophosphate + H2O <=> Thiamine + Orthophosphate (R02135, EC 3.1.3.1). Catalysed by alkaline phosphatase: Dgeo_2364, Dgeo_3000.
* Thiamine => Thiamin diphosphate. ATP + Thiamine <=> AMP + Thiamin diphosphate (R00619, EC 2.7.6.2). Catalysed by thiamine pyrophosphokinase: Dgeo_1939.
* (2R)-O-Phospho-3-sulfolactate => (2R)-3-Sulfolactate. (2R)-O-Phospho-3-sulfolactate + H2O <=> (2R)-3-Sulfolactate + Orthophosphate (R05789, EC 3.1.3.71). Catalysed by 2-phosphosulfolactate phosphatase: Dgeo_1318.
* Siroheme => 12,18-Didecarboxysiroheme. Siroheme <=> 12,18-Didecarboxysiroheme + 2 CO2 (R12000, EC 4.1.1.111). Catalysed by siroheme decarboxylase: Dgeo_2287.
* D-Ribose 5-phosphate + D-Glyceraldehyde 3-phosphate + L-Glutamine => Pyridoxal phosphate. D-Ribose 5-phosphate + D-Glyceraldehyde 3-phosphate + L-Glutamine <=> Pyridoxal phosphate + L-Glutamate + 3 H2O + Orthophosphate (R10089, EC 4.3.3.6). Catalysed by pyridoxal 5'-phosphate synthase pdxS subunit: Dgeo_1106; pyridoxal 5'-phosphate synthase pdxT subunit: Dgeo_1107.
* (R)-2-Hydroxybutane-1,2,4-tricarboxylate <=> Homoisocitrate (R09720, EC 4.2.1.114). Catalysed by methanogen homoaconitase large subunit: Dgeo_1156; methanogen homoaconitase small subunit: Dgeo_1154.
* (R)-(Homo)2-citrate <=> (-)-threo-Iso(homo)2-citrate (R10391, EC 4.2.1.114). Catalysed by methanogen homoaconitase large subunit: Dgeo_1156; methanogen homoaconitase small subunit: Dgeo_1154.
* (R)-(Homo)3-citrate <=> (-)-threo-Iso(homo)3-citrate (R10394, EC 4.2.1.114). Catalysed by methanogen homoaconitase large subunit: Dgeo_1156; methanogen homoaconitase small subunit: Dgeo_1154.
* 7,8-Dihydroneopterin 3'-triphosphate => 7,8-Dihydroneopterin. 7,8-Dihydroneopterin 3'-triphosphate + 3 H2O <=> 7,8-Dihydroneopterin + 3 Orthophosphate (R04620, EC 3.1.3.1). Catalysed by alkaline phosphatase: Dgeo_2364, Dgeo_3000.
* 4-Amino-4-deoxychorismate => 4-Aminobenzoate. 4-Amino-4-deoxychorismate <=> 4-Aminobenzoate + Pyruvate (R05553, EC 4.1.3.38). Catalysed by 4-amino-4-deoxychorismate lyase: Dgeo_0497.
* Phylloquinone => Phylloquinol. Phylloquinone + NADH + H+ <=> Phylloquinol + NAD+ (R03816, EC 1.6.5.2). Catalysed by NAD(P)H dehydrogenase (quinone): Dgeo_1878.
* Heme => Heme O. Heme + H2O + trans,trans-Farnesyl diphosphate <=> Heme O + Diphosphate (R07411, EC 2.5.1.141). Catalysed by heme o synthase: Dgeo_0408.
* Heme O => Heme A. Heme O + H2O + 2 Acceptor <=> Heme A + 2 Reduced acceptor (R07412, EC 1.17.99.9). Catalysed by heme a synthase: Dgeo_0409.
* GTP => 7,8-Dihydroneopterin 3'-triphosphate. GTP + H2O <=> 7,8-Dihydroneopterin 3'-triphosphate + Formate (R00424, EC 3.5.4.16). Catalysed by GTP cyclohydrolase IA: Dgeo_0206.
* 4-Methyl-5-(2-phosphooxyethyl)thiazole + 4-Amino-5-hydroxymethyl-2-methylpyrimidine diphosphate => Thiamin monophosphate. 4-Amino-5-hydroxymethyl-2-methylpyrimidine diphosphate + 4-Methyl-5-(2-phosphooxyethyl)thiazole <=> Diphosphate + Thiamin monophosphate (R03223, EC 2.5.1.3). Catalysed by thiamine-phosphate pyrophosphorylase: Dgeo_1923.
* Menaquinone => Menaquinol. Menaquinone + H+ + NADH <=> Menaquinol + NAD+ (R02964, EC 1.6.5.2). Catalysed by NAD(P)H dehydrogenase (quinone): Dgeo_1878.
* Tetrahydrofolate <=> THF-L-glutamate. ATP + Tetrahydrofolate + L-Glutamate <=> ADP + Orthophosphate + THF-L-glutamate (R00942, EC 6.3.2.17). Catalysed by dihydrofolate synthase / folylpolyglutamate synthase: Dgeo_0083, Dgeo_0333.
* 4-Amino-5-hydroxymethyl-2-methylpyrimidine => 4-Amino-2-methyl-5-(phosphooxymethyl)pyrimidine. ATP + 4-Amino-5-hydroxymethyl-2-methylpyrimidine <=> ADP + 4-Amino-2-methyl-5-(phosphooxymethyl)pyrimidine (R03471, EC 2.7.1.49). Catalysed by hydroxymethylpyrimidine/phosphomethylpyrimidine kinase: Dgeo_1919.
* Enzyme N6-(dihydrolipoyl)lysine <=> Enzyme N6-(lipoyl)lysine. Enzyme N6-(dihydrolipoyl)lysine + NAD+ <=> Enzyme N6-(lipoyl)lysine + NADH + H+ (R07618, EC 1.8.1.4). Catalysed by dihydrolipoyl dehydrogenase: Dgeo_0353, Dgeo_2323.
* Pyridoxal <=> Pyridoxal phosphate. ATP + Pyridoxal <=> ADP + Pyridoxal phosphate (R00174, EC 2.7.1.35). Catalysed by pyridoxine kinase: Dgeo_0144.
* L-Methionine => S-Adenosyl-L-methionine. Orthophosphate + Diphosphate + S-Adenosyl-L-methionine <=> ATP + L-Methionine + H2O (R00177, EC 2.5.1.6). Catalysed by S-adenosylmethionine synthetase: Dgeo_0287.
* Nicotinate => Nicotinate D-ribonucleotide. Nicotinate D-ribonucleotide + Diphosphate + ADP + Orthophosphate <=> Nicotinate + 5-Phospho-alpha-D-ribose 1-diphosphate + ATP + H2O + H+ (R01724, EC 6.3.4.21). Catalysed by nicotinate phosphoribosyltransferase: Dgeo_1325.
* Cob(I)alamin => Cobamide coenzyme. ATP + Cob(I)alamin <=> Triphosphate + Cobamide coenzyme (R01492, EC 2.5.1.17). Catalysed by cob(I)alamin adenosyltransferase: Dgeo_0666; cob(I)alamin adenosyltransferase: Dgeo_2362.
* Pyridoxine <=> Pyridoxine phosphate. ATP + Pyridoxine <=> ADP + Pyridoxine phosphate (R01909, EC 2.7.1.35). Catalysed by pyridoxine kinase: Dgeo_0144.
* L-Cysteine => [Enzyme]-S-sulfanylcysteine. [Enzyme]-cysteine + L-Cysteine <=> [Enzyme]-S-sulfanylcysteine + L-Alanine (R07460, EC 2.8.1.7). Catalysed by cysteine desulfurase: Dgeo_1952.
* THF-polyglutamate <=> THF-polyglutamate. ATP + THF-polyglutamate(n) + L-Glutamate <=> ADP + Orthophosphate + THF-polyglutamate(n+1) (R04241, EC 6.3.2.17). Catalysed by dihydrofolate synthase / folylpolyglutamate synthase: Dgeo_0083, Dgeo_0333.

## Other genes on the map
* Dgeo_0398: 2-amino-4-hydroxy-6-hydroxymethyldihydropteridine pyrophosphokinase [K00950; EC 2.7.6.3]

## Modules complete in this genome
* Adenine ribonucleotide biosynthesis, IMP => ADP,ATP (M00049)
* Pyrimidine ribonucleotide biosynthesis, UMP => UDP/UTP,CDP/CTP (M00052)
* Coenzyme A biosynthesis, pantothenate => CoA (M00120)
* Cobalamin biosynthesis, cobyrinate a,c-diamide => cobalamin (M00122)
* Lipoic acid biosynthesis, plants and bacteria, octanoyl-ACP => dihydrolipoyl-E2/H (M00881)
* Molybdenum cofactor biosynthesis, GTP => molybdenum cofactor (M00880)
* Pyridoxal phosphate biosynthesis, R5P + glyceraldehyde-3P + glutamine => pyridoxal-P (M00916)
* Menaquinone biosynthesis, futalosine pathway (M00930)
